One subsystem of Model Exported from COBRA Toolbox (hongzhonglu/yeast_GEM_multi_omics_analysis), a genome-scale metabolic model of Saccharomyces cerevisiae S288C: 40 reactions.

- phosphatidate (1-16:0, 2-16:1) (s_2954) <=> phosphatidate (1-16:0, 2-16:1) (s_2975) in the cytoplasm. phosphatidate (1-16:0, 2-16:1) transport, ER membrane-vacuolar membrane, no gene assigned.
- phosphatidate (1-16:1, 2-16:1) (s_2956) <=> phosphatidate (1-16:1, 2-16:1) (s_2981) in the cytoplasm. phosphatidate (1-16:1, 2-16:1) transport, ER membrane-vacuolar membrane, no gene assigned.
- phosphatidate (1-18:0, 2-16:1) (s_2958) <=> phosphatidate (1-18:0, 2-16:1) (s_2985) in the cytoplasm. phosphatidate (1-18:0, 2-16:1) transport, ER membrane-vacuolar membrane, no gene assigned.
- phosphatidate (1-18:1, 2-16:1) (s_2960) <=> phosphatidate (1-18:1, 2-16:1) (s_2989) in the cytoplasm. phosphatidate (1-18:1, 2-16:1) transport, ER membrane-vacuolar membrane, no gene assigned.
- phosphatidate (1-16:0, 2-18:1) (s_2955) <=> phosphatidate (1-16:0, 2-18:1) (s_2979) in the cytoplasm. phosphatidate (1-16:0, 2-18:1) transport, ER membrane-vacuolar membrane, no gene assigned.
- phosphatidate (1-16:1, 2-18:1) (s_2957) <=> phosphatidate (1-16:1, 2-18:1) (s_2983) in the cytoplasm. phosphatidate (1-16:1, 2-18:1) transport, ER membrane-vacuolar membrane, no gene assigned.
- phosphatidate (1-18:0, 2-18:1) (s_2959) <=> phosphatidate (1-18:0, 2-18:1) (s_2987) in the cytoplasm. phosphatidate (1-18:0, 2-18:1) transport, ER membrane-vacuolar membrane, no gene assigned.
- phosphatidate (1-18:1, 2-18:1) (s_2961) <=> phosphatidate (1-18:1, 2-18:1) (s_2991) in the cytoplasm. phosphatidate (1-18:1, 2-18:1) transport, ER membrane-vacuolar membrane, no gene assigned.
- 1-phosphatidyl-1D-myo-inositol (1-16:0, 2-16:1) (s_3118) <=> 1-phosphatidyl-1D-myo-inositol (1-16:0, 2-16:1) (s_3340) in the cytoplasm. 1-phosphatidyl-1D-myo-inositol (1-16:0, 2-16:1) transport, ER membrane-vacuolar membrane, no gene assigned.
- 1-phosphatidyl-1D-myo-inositol (1-16:1, 2-16:1) (s_3119) <=> 1-phosphatidyl-1D-myo-inositol (1-16:1, 2-16:1) (s_3344) in the cytoplasm. 1-phosphatidyl-1D-myo-inositol (1-16:1, 2-16:1) transport, ER membrane-vacuolar membrane, no gene assigned.
- 1-phosphatidyl-1D-myo-inositol (1-18:0, 2-16:1) (s_3120) <=> 1-phosphatidyl-1D-myo-inositol (1-18:0, 2-16:1) (s_3346) in the cytoplasm. 1-phosphatidyl-1D-myo-inositol (1-18:0, 2-16:1) transport, ER membrane-vacuolar membrane, no gene assigned.
- 1-phosphatidyl-1D-myo-inositol (1-18:1, 2-16:1) (s_3121) <=> 1-phosphatidyl-1D-myo-inositol (1-18:1, 2-16:1) (s_3348) in the cytoplasm. 1-phosphatidyl-1D-myo-inositol (1-18:1, 2-16:1) transport, ER membrane-vacuolar membrane, no gene assigned.
- 1-phosphatidyl-1D-myo-inositol (1-16:0, 2-18:1) (s_3122) <=> 1-phosphatidyl-1D-myo-inositol (1-16:0, 2-18:1) (s_3350) in the cytoplasm. 1-phosphatidyl-1D-myo-inositol (1-16:0, 2-18:1) transport, ER membrane-vacuolar membrane, no gene assigned.
- 1-phosphatidyl-1D-myo-inositol (1-16:1, 2-18:1) (s_3123) <=> 1-phosphatidyl-1D-myo-inositol (1-16:1, 2-18:1) (s_3352) in the cytoplasm. 1-phosphatidyl-1D-myo-inositol (1-16:1, 2-18:1) transport, ER membrane-vacuolar membrane, no gene assigned.
- 1-phosphatidyl-1D-myo-inositol (1-18:0, 2-18:1) (s_3124) <=> 1-phosphatidyl-1D-myo-inositol (1-18:0, 2-18:1) (s_3354) in the cytoplasm. 1-phosphatidyl-1D-myo-inositol (1-18:0, 2-18:1) transport, ER membrane-vacuolar membrane, no gene assigned.
- 1-phosphatidyl-1D-myo-inositol (1-18:1, 2-18:1) (s_3125) <=> 1-phosphatidyl-1D-myo-inositol (1-18:1, 2-18:1) (s_3356) in the cytoplasm. 1-phosphatidyl-1D-myo-inositol (1-18:1, 2-18:1) transport, ER membrane-vacuolar membrane, no gene assigned.
- phosphatidyl-L-serine (1-16:0, 2-16:1) (s_3109) <=> phosphatidyl-L-serine (1-16:0, 2-16:1) (s_3163) in the cytoplasm. phosphatidyl-L-serine (1-16:0, 2-16:1) transport, ER membrane-vacuolar membrane, no gene assigned.
- phosphatidyl-L-serine (1-16:1, 2-16:1) (s_3110) <=> phosphatidyl-L-serine (1-16:1, 2-16:1) (s_3167) in the cytoplasm. phosphatidyl-L-serine (1-16:1, 2-16:1) transport, ER membrane-vacuolar membrane, no gene assigned.
- phosphatidyl-L-serine (1-18:0, 2-16:1) (s_3111) <=> phosphatidyl-L-serine (1-18:0, 2-16:1) (s_3169) in the cytoplasm. phosphatidyl-L-serine (1-18:0, 2-16:1) transport, ER membrane-vacuolar membrane, no gene assigned.
- phosphatidyl-L-serine (1-18:1, 2-16:1) (s_3112) <=> phosphatidyl-L-serine (1-18:1, 2-16:1) (s_3171) in the cytoplasm. phosphatidyl-L-serine (1-18:1, 2-16:1) transport, ER membrane-vacuolar membrane, no gene assigned.
- phosphatidyl-L-serine (1-16:0, 2-18:1) (s_3113) <=> phosphatidyl-L-serine (1-16:0, 2-18:1) (s_3173) in the cytoplasm. phosphatidyl-L-serine (1-16:0, 2-18:1) transport, ER membrane-vacuolar membrane, no gene assigned.
- phosphatidyl-L-serine (1-16:1, 2-18:1) (s_3114) <=> phosphatidyl-L-serine (1-16:1, 2-18:1) (s_3175) in the cytoplasm. phosphatidyl-L-serine (1-16:1, 2-18:1) transport, ER membrane-vacuolar membrane, no gene assigned.
- phosphatidyl-L-serine (1-18:0, 2-18:1) (s_3115) <=> phosphatidyl-L-serine (1-18:0, 2-18:1) (s_3177) in the cytoplasm. phosphatidyl-L-serine (1-18:0, 2-18:1) transport, ER membrane-vacuolar membrane, no gene assigned.
- phosphatidyl-L-serine (1-18:1, 2-18:1) (s_3116) <=> phosphatidyl-L-serine (1-18:1, 2-18:1) (s_3179) in the cytoplasm. phosphatidyl-L-serine (1-18:1, 2-18:1) transport, ER membrane-vacuolar membrane, no gene assigned.
- phosphatidylethanolamine (1-16:0, 2-16:1) (s_3166) <=> phosphatidylethanolamine (1-16:0, 2-16:1) (s_3181) in the cytoplasm. phosphatidylethanolamine (1-16:0, 2-16:1) transport, vacuolar membrane-ER membrane, no gene assigned.
- phosphatidylethanolamine (1-16:1, 2-16:1) (s_3168) <=> phosphatidylethanolamine (1-16:1, 2-16:1) (s_3185) in the cytoplasm. phosphatidylethanolamine (1-16:1, 2-16:1) transport, vacuolar membrane-ER membrane, no gene assigned.
- phosphatidylethanolamine (1-18:0, 2-16:1) (s_3170) <=> phosphatidylethanolamine (1-18:0, 2-16:1) (s_3187) in the cytoplasm. phosphatidylethanolamine (1-18:0, 2-16:1) transport, vacuolar membrane-ER membrane, no gene assigned.
- phosphatidylethanolamine (1-18:1, 2-16:1) (s_3172) <=> phosphatidylethanolamine (1-18:1, 2-16:1) (s_3189) in the cytoplasm. phosphatidylethanolamine (1-18:1, 2-16:1) transport, vacuolar membrane-ER membrane, no gene assigned.
- phosphatidylethanolamine (1-16:0, 2-18:1) (s_3174) <=> phosphatidylethanolamine (1-16:0, 2-18:1) (s_3191) in the cytoplasm. phosphatidylethanolamine (1-16:0, 2-18:1) transport, vacuolar membrane-ER membrane, no gene assigned.
- phosphatidylethanolamine (1-16:1, 2-18:1) (s_3176) <=> phosphatidylethanolamine (1-16:1, 2-18:1) (s_3193) in the cytoplasm. phosphatidylethanolamine (1-16:1, 2-18:1) transport, vacuolar membrane-ER membrane, no gene assigned.
- phosphatidylethanolamine (1-18:0, 2-18:1) (s_3178) <=> phosphatidylethanolamine (1-18:0, 2-18:1) (s_3195) in the cytoplasm. phosphatidylethanolamine (1-18:0, 2-18:1) transport, vacuolar membrane-ER membrane, no gene assigned.
- phosphatidylethanolamine (1-18:1, 2-18:1) (s_3180) <=> phosphatidylethanolamine (1-18:1, 2-18:1) (s_3197) in the cytoplasm. phosphatidylethanolamine (1-18:1, 2-18:1) transport, vacuolar membrane-ER membrane, no gene assigned.
- 1-phosphatidyl-1D-myo-inositol 3-phosphate (1-16:0, 2-16:1) (s_3392) <=> 1-phosphatidyl-1D-myo-inositol 3-phosphate (1-16:0, 2-16:1) (s_3560) in the cytoplasm. 1-phosphatidyl-1D-myo-inositol 3-phosphate (1-16:0, 2-16:1) transport, vacuolar membrane-ER membrane, no gene assigned.
- 1-phosphatidyl-1D-myo-inositol 3-phosphate (1-16:1, 2-16:1) (s_3393) <=> 1-phosphatidyl-1D-myo-inositol 3-phosphate (1-16:1, 2-16:1) (s_3561) in the cytoplasm. 1-phosphatidyl-1D-myo-inositol 3-phosphate (1-16:1, 2-16:1) transport, vacuolar membrane-ER membrane, no gene assigned.
- 1-phosphatidyl-1D-myo-inositol 3-phosphate (1-18:0, 2-16:1) (s_3394) <=> 1-phosphatidyl-1D-myo-inositol 3-phosphate (1-18:0, 2-16:1) (s_3562) in the cytoplasm. 1-phosphatidyl-1D-myo-inositol 3-phosphate (1-18:0, 2-16:1) transport, vacuolar membrane-ER membrane, no gene assigned.
- 1-phosphatidyl-1D-myo-inositol 3-phosphate (1-18:1, 2-16:1) (s_3395) <=> 1-phosphatidyl-1D-myo-inositol 3-phosphate (1-18:1, 2-16:1) (s_3563) in the cytoplasm. 1-phosphatidyl-1D-myo-inositol 3-phosphate (1-18:1, 2-16:1) transport, vacuolar membrane-ER membrane, no gene assigned.
- 1-phosphatidyl-1D-myo-inositol 3-phosphate (1-16:0, 2-18:1) (s_3396) <=> 1-phosphatidyl-1D-myo-inositol 3-phosphate (1-16:0, 2-18:1) (s_3564) in the cytoplasm. 1-phosphatidyl-1D-myo-inositol 3-phosphate (1-16:0, 2-18:1) transport, vacuolar membrane-ER membrane, no gene assigned.
- 1-phosphatidyl-1D-myo-inositol 3-phosphate (1-16:1, 2-18:1) (s_3397) <=> 1-phosphatidyl-1D-myo-inositol 3-phosphate (1-16:1, 2-18:1) (s_3565) in the cytoplasm. 1-phosphatidyl-1D-myo-inositol 3-phosphate (1-16:1, 2-18:1) transport, vacuolar membrane-ER membrane, no gene assigned.
- 1-phosphatidyl-1D-myo-inositol 3-phosphate (1-18:0, 2-18:1) (s_3398) <=> 1-phosphatidyl-1D-myo-inositol 3-phosphate (1-18:0, 2-18:1) (s_3566) in the cytoplasm. 1-phosphatidyl-1D-myo-inositol 3-phosphate (1-18:0, 2-18:1) transport, vacuolar membrane-ER membrane, no gene assigned.
- 1-phosphatidyl-1D-myo-inositol 3-phosphate (1-18:1, 2-18:1) (s_3399) <=> 1-phosphatidyl-1D-myo-inositol 3-phosphate (1-18:1, 2-18:1) (s_3567) in the cytoplasm. 1-phosphatidyl-1D-myo-inositol 3-phosphate (1-18:1, 2-18:1) transport, vacuolar membrane-ER membrane, no gene assigned.

Subsystem: Transport [erm, vm]